One subsystem of UTEX (1) (iGEM-IISERP/Dry-Lab-2021), a genome-scale metabolic model of an organism or community that the file does not name: 13 reactions and 13 genes.
The model file names no subsystems; reactions are grouped by the subsystem or pathway that their identifiers have in BiGG, VMH, KEGG or MetaCyc, so a group may be only a fragment of its pathway.

1. NADPH:6,7-dihydropteridine oxidoreductase, EC 1.5.1.34
   H+ + NADPH + Dihydrobiopterin <=> NADP + Tetrahydrobiopterin  (cytoplasm)
   Genes: M744_08190

2. Tetrahydrobiopterin:NADP+ oxidoreductase, EC 1.1.1.153
   NADP + Tetrahydrobiopterin <=> H+ + NADPH + 6-Lactoyl-5,6,7,8-tetrahydropterin  (cytoplasm)
   Genes: M744_09035

3. 2-Amino-4-hydroxy-6-(erythro-1,2,3-trihydroxypropyl), EC 4.2.3.12
   7,8-Dihydroneopterin 3'-triphosphate => H+ + Triphosphate + 6-Pyruvoyltetrahydropterin  (cytoplasm)
   Genes: M744_06655 or M744_10730

4. 6-Lactoyl-5,6,7,8-tetrahydropterin:NADP+ 2'-oxidoreductase, EC 1.1.1.153
   H+ + NADPH + 6-Pyruvoyltetrahydropterin => NADP + 6-Lactoyl-5,6,7,8-tetrahydropterin  (cytoplasm)
   Genes: M744_09035

5. Dihydroneopterin triphosphate pyrophosphatase, EC 3.1.3.1
   H2O + 7,8-Dihydroneopterin 3'-triphosphate => PPi + Dihydroneopterin phosphate  (cytoplasm)
   Genes: M744_11700 or M744_09635

6. Dihydroneopterin monophosphate dephosphorylase, EC 3.6.1.-
   H2O + Dihydroneopterin phosphate => Phosphate + H+ + Dihydroneopterin  (cytoplasm)

7. 2-Amino-4-hydroxy-6-(D-erythro-1,2,3-trihydroxypropyl)-7,8-, EC 4.1.2.25
   Dihydroneopterin => Glycolaldehyde + 6-hydroxymethyl dihydropterin  (cytoplasm)
   Genes: M744_02900

8. 2-Amino-4-hydroxy-6-hydroxymethyl-7,8-dihydropteridine:4-, EC 2.5.1.15
   ABEE + 6-hydroxymethyl dihydropterin <=> H2O + Dihydropteroate  (cytoplasm)
   Genes: M744_04785

9. 7,8-dihydropteroate:L-glutamate ligase (ADP-forming), EC 6.3.2.12
   ATP + L-Glutamate + Dihydropteroate => ADP + Phosphate + H+ + Dihydrofolate  (cytoplasm)
   Genes: M744_11985

10. ATP:2-amino-4-hydroxy-6-hydroxymethyl-7,8-dihydropteridine, EC 2.7.6.3
   ATP + 6-hydroxymethyl dihydropterin => AMP + 2-Amino-4-hydroxy-6-hydroxymethyl-7-8-dihydropteridinediphosphate  (cytoplasm)
   Genes: M744_04955

11. 2-Amino-4-hydroxy-6-hydroxymethyl-7,8-dihydropteridine-, EC 2.5.1.15
   ABEE + 2-Amino-4-hydroxy-6-hydroxymethyl-7-8-dihydropteridinediphosphate => PPi + Dihydropteroate  (cytoplasm)
   Genes: M744_04785

12. chorismate:L-glutamine aminotransferase, EC 2.6.1.85
   L-Glutamine + Chorismate => L-Glutamate + ADC  (cytoplasm)
   Genes: M744_14170 or M744_09950

13. 4-amino-4-deoxychorismate pyruvate-lyase, EC 4.1.3.38
   ADC => H+ + Pyruvate + ABEE  (cytoplasm)
   Genes: M744_09945

Genes: M744_08190, M744_11985, M744_04785, M744_04955, M744_02900, M744_06655, M744_10730, M744_11700, M744_09635, M744_09945, M744_09035, M744_14170, M744_09950

Subsystem: Folate biosynthesis